De Novo Triacylglycerol Biosynthesis TG(i-22:0/i-15:0/i-18:0) (SMP0104341, PW105381)

Organism: Mus musculus
Category: Metabolic

Summary
A triglyceride (TG, triacylglycerol, TAG, or triacylglyceride) is an ester derived from glycerol and three fatty acids. Triglycerides are the main constituents of body fat in humans and other animals, as well as vegetable fat. They are also present in the blood to enable the bidirectional transference of adipose fat and blood glucose from the liver, and are a major component of human skin oils (Wikipedia). De novo biosynthesis of triglycerides is also known as the phosphatidic acid pathway, and it is mainly associated with the liver and adipose tissue. All membrane-localized enzymes are coloured dark green in the image. First, dihydroxyacetone phosphate (or glycerone phosphate) from glycolysis is used by the cytosolic enzyme glycerol-3-phosphate dehydrogenase [NAD(+)] to synthesize sn-glycerol 3-phosphate. Second, the mitochondrial outer membrane enzyme glycerol-3-phosphate acyltransferase esterifies an acyl-group to the sn-1 position of sn-glycerol 3-phosphate to form 1-acyl-sn-glycerol 3-phosphate (lysophosphatidic acid or LPA). The next three steps are localized to the endoplasmic reticulum membrane. The enzyme 1-acyl-sn-glycerol-3-phosphate acyltransferase converts LPA into phosphatidic acid (1,2-diacyl-sn-glycerol 3-phosphate) by esterifying an acyl-group to the sn-2 position of the glycerol backbone. Next, magnesium-dependent phosphatidate phosphatase catalyzes the conversion of phosphatidic acid into diacylglycerol. Last, the enzyme diacylglycerol O-acyltransferase synthesizes triacylglycerol from diacylglycerol and a fatty acyl-CoA.

Proteins
Diacylglycerol O-acyltransferase 1 (Dgat1, Q9Z2A7); Glycerol-3-phosphate acyltransferase 1, mitochondrial (Gpam, Q61586); Phosphatidate phosphatase LPIN1 (Lpin1, Q91ZP3); 1-acyl-sn-glycerol-3-phosphate acyltransferase beta (Agpat2, Q8K3K7); Glycerol-3-phosphate dehydrogenase [NAD(+)], cytoplasmic (Gpd1, P13707)

Metabolites
Coenzyme A; DG(i-22:0/i-15:0/0:0); Dihydroxyacetone phosphate; Glycerol 3-phosphate; Hydrogen Ion; Isodocosanoyl-CoA; Isooctadecanoyl-CoA; Isopentadecanoyl-CoA; LPA(i-22:0/0:0); NAD; NADH; PA(i-22:0/i-15:0); Phosphate; TG(i-22:0/i-15:0/i-18:0); Water

Steps
1. NADH + Dihydroxyacetone phosphate + Hydrogen Ion => NAD + Glycerol 3-phosphate; catalysed by Glycerol-3-phosphate dehydrogenase [NAD(+)], cytoplasmic (Gpd1)
2. Isodocosanoyl-CoA + Glycerol 3-phosphate => Coenzyme A + LPA(i-22:0/0:0); catalysed by Glycerol-3-phosphate acyltransferase 1, mitochondrial (Gpam)
3. Transport: LPA(i-22:0/0:0) [Mitochondrial Outer Membrane] => LPA(i-22:0/0:0) [Endoplasmic Reticulum Membrane]
4. Isopentadecanoyl-CoA + LPA(i-22:0/0:0) => Coenzyme A + PA(i-22:0/i-15:0); catalysed by 1-acyl-sn-glycerol-3-phosphate acyltransferase beta (Agpat2)
5. Water + PA(i-22:0/i-15:0) => Phosphate + DG(i-22:0/i-15:0/0:0); catalysed by Phosphatidate phosphatase LPIN1 (Lpin1)
6. Isooctadecanoyl-CoA + DG(i-22:0/i-15:0/0:0) => TG(i-22:0/i-15:0/i-18:0) + Coenzyme A; catalysed by Diacylglycerol O-acyltransferase 1 (Dgat1)

Linked pathways
Glycolysis via Dihydroxyacetone phosphate